SRR9206215.asm1 (Gibbons-Lab/2021_microbiome_course_data): Pyruvate metabolism
Organism: an organism or community that the file does not name
19 reactions and 22 genes.
The model file names no subsystems; reactions are grouped by the subsystem or pathway that their identifiers have in BiGG, VMH, KEGG or MetaCyc, so a group may be only a fragment of its pathway.

1. AADb
   Acetate + ATP <-> Acetyl-adenylate + Diphosphate  (cytosol)
   Genes: k141_31_157

2. AADa
   Acetyl-adenylate + CoA <-> Acetyl-CoA + AMP  (cytosol)
   Genes: k141_31_157

3. Acetaldehyde dehydrogenase (acetylating) (ACALD), EC 1.2.1.10
   Acetaldehyde + CoA + NAD+ <-> Acetyl-CoA + H+ + NADH  (cytosol)
   Genes: k141_31_170

4. Phosphotransacetylase (PTAr), EC 2.3.1.8
   Acetyl-CoA + Phosphate <-> Acetyl phosphate + CoA  (cytosol)
   Genes: k141_31_84 or k141_86_33

5. Acetate kinase (ACKr), EC 2.7.2.1, 2.7.2.15
   Acetate + ATP <-> Acetyl phosphate + ADP  (cytosol)
   Genes: k141_31_85 or k141_51_181

6. Succinyl-CoA:acetate CoA transferase (SUCOAACTr), EC 2.8.3.18
   Acetate + Succinyl-CoA <-> Acetyl-CoA + Succinate  (cytosol)
   Genes: k141_88_240

7. 2-alpha-Hydroxyethylthiamine diphosphate lipoamide (ACLS_d)
   Hydroxy ethyl Thiamin diphosphate + Lipoamide <-> S-Acetyldihydrolipoamide + Thiamine diphosphate  (cytosol)
   Genes: k141_54_53

8. Acetyl-CoA synthetase (ACS), EC 6.2.1.1
   Acetate + ATP + CoA -> Acetyl-CoA + AMP + Diphosphate  (cytosol)
   Genes: k141_31_157

9. Aldose reductase (acetol) (ALR3)
   Acetol cytosol + H+ + NADPH -> (S)-Propane-1,2-diol + NADP+  (cytosol)
   Genes: k141_42_284

10. D-lactate dehydrogenase (LDH_D), EC 1.1.1.28
   D-Lactate + NAD+ <-> H+ + NADH + Pyruvate  (cytosol)
   Genes: k141_36_20

11. D3AIBT
   D-3-Amino-isobutanoate + Pyruvate <-> 2-Methyl-3-oxopropanoate + L-Alanine  (cytosol)

12. Pyruvate formate lyase (PFL), EC 2.3.1.54
   CoA + Pyruvate -> Acetyl-CoA + Formate  (cytosol)
   Genes: k141_42_264 or (k141_42_263 and k141_42_264)

13. Pyruvate flavodoxin oxidoreductase (PFOR), EC 1.2.7.-, 1.2.7.1
   CoA + Flavodoxin (oxidized) - obsolete + H+ + Pyruvate -> Acetyl-CoA + CO2 + Flavodoxin (reduced) - obsolete  (cytosol)
   Genes: (k141_30_38 and k141_46_30) or (k141_46_30 and k141_54_54)

14. Pyruvate oxidase (PYROX_1)
   H+ + O2 + Phosphate + Pyruvate -> Acetyl phosphate + CO2 + Hydrogen peroxide  (cytosol)
   Genes: k141_63_7

15. Sodium transport out via ABC system (NAabcO), EC 3.6.3.15, 3.6.3.7
   ATP [cytosol] + H2O [cytosol] + Sodium [cytosol] -> ADP [cytosol] + H+ [cytosol] + Sodium [extracellular space] + Phosphate [cytosol]
   Genes: k141_51_389 or (k141_29_3 and k141_29_4)

16. Oxaloacetate decarboxylase (OAADC), EC 1.1.1.38, 1.1.1.40, 4.1.1.3
   H+ + Oxaloacetate -> CO2 + Pyruvate  (cytosol)
   Genes: k141_35_28 or k141_86_33

17. Oxaloacetate decarboxylase sodium pump (OAADCS)
   H+ [cytosol] + 2 Sodium [cytosol] + Oxaloacetate [cytosol] -> CO2 [cytosol] + 2 Sodium [periplasm] + Pyruvate [cytosol]
   Genes: k141_35_28

18. Alcohol dehydrogenase  reverse rxn  acetaldehyde   ethanol (ALCD2ir), EC 1.1.1.1, 1.1.1.71
   Acetaldehyde + H+ + NADH <-> Ethanol + NAD+  (cytosol)
   Genes: k141_31_170

19. Alcohol dehydrogenase (ethanol) (ALCD2x), EC 1.1.1.1, 1.1.1.71
   Ethanol + NAD+ <-> Acetaldehyde + H+ + NADH  (cytosol)
   Genes: k141_31_170 or k141_42_75 or k141_82_134